SRR9206200.asm1 (Gibbons-Lab/2021_microbiome_course_data): Alginate biosynthesis
Organism: an organism or community that the file does not name
4 reactions and 2 genes.
The model file names no subsystems; reactions are grouped by the subsystem or pathway that their identifiers have in BiGG, VMH, KEGG or MetaCyc, so a group may be only a fragment of its pathway.

- GDP-D-mannose + H2O + 2 Nicotinamide adenine dinucleotide → GDP D mannuronate + 3 H+ + 2 Nicotinamide adenine dinucleotide - reduced in the cytosol. GDP mannose 6 dehydrogenase, encoded by k141_71_50.
- 5 GDP D mannuronate [cytosol] + H2O [cytosol] → 5 GDP [cytosol] + 5 H+ [periplasm] + Prealginate KT2440 beta 1 4 linked copolymers of beta D mannuronic acid 5 units [periplasm]. Prealginate biosynthesis from KT2440, no gene assigned.
- 5 Acetyl-CoA [cytosol] + Prealginate KT2440 beta 1 4 linked copolymers of beta D mannuronic acid 5 units [periplasm] → Alginate 5 units of D mannuronate completelly acetylated [periplasm] + 5 Coenzyme A [cytosol]. O Acetylation of Alginate  5 units   acetyl coa dependent, encoded by k141_43_95.
- Alginate 5 units of D mannuronate completelly acetylated [periplasm] → Alginate 5 units of D mannuronate completelly acetylated [extracellular space]. Alginate secretion  AlgE dependent, no gene assigned.